gluconeogenesis II (Methanobacterium thermoautotrophicum) in an organism or community that the file does not name
Subsystem of BPE_RA11 (Devlin-Moyer/macaw), a genome-scale metabolic model of an organism or community that the file does not name. It holds 7 reactions and 8 genes.

1. triosephosphate isomerase;triose-phosphate isomerase;D-glyceraldehyde-3-phosphate aldose-ketose-isomerase;triose phosphate isomerase, EC 5.3.1.1
   D-glyceraldehyde 3-phosphate <-> glycerone phosphate  (system)
   Genes: BP0801

2. carbonate dehydratase;beta-carbonic anhydrase, EC 4.2.1.1
   hydrogencarbonate + H+ <-> CO2 + H2O  (system)
   Genes: BP3425
   Evidence: PMID 2433278

3. phosphoglucose isomerase;glucose-6-phosphate isomerase;Glucose-6-phosphate isomerase;glucose 6-phosphate isomerase;phosphohexose isomerase, EC 5.3.1.9
   D-glucose-6-phosphate <-> beta-D-fructofuranose 6-phosphate  (system)
   Genes: BP1971 or BP3142

4. enolase;phosphoglycerate enolase;phosphopyruvate hydratase, EC 4.2.1.11
   2-phospho-D-glycerate <-> phosphoenolpyruvate + H2O  (system)
   Genes: BP2386

5. phosphoenolpyruvate carboxylase, EC 4.1.1.31
   hydrogencarbonate + phosphoenolpyruvate -> oxaloacetate + phosphate  (system)
   Genes: BP0215

6. pyruvate kinase, EC 2.7.1.40
   ADP + phosphoenolpyruvate + H+ -> ATP + pyruvate  (system)
   Genes: BP3333

7. pyruvate carboxylase, EC 6.4.1.1
   ATP + hydrogencarbonate + pyruvate -> ADP + oxaloacetate + H+ + phosphate  (system)
   Genes: BP0889